One subsystem of YL45 (AGStecher/OMM12-Resource), a genome-scale metabolic model of Turicimonas muris: 7 reactions and 1 gene.

1. L-Cysteine hydrogen-sulfide-lyase (deaminating; pyruvate-forming), EC 4.4.1.13, 4.4.1.6, 4.4.1.8
   H2O + L-Cysteine → H+ + Pyruvate + NH3 + H2S  (cytosol)
   Genes: QQQ95753_1
   KEGG R00782; MetaNetX MNXR96994

2. L-Cystine L-Cysteine-lyase (deaminating), EC 4.4.1.13, 4.4.1.6, 4.4.1.8
   H2O + L-Cystine ⇌ Pyruvate + NH3 + Thiocysteine  (cytosol)
   Genes: QQQ95753_1
   KEGG R02408; MetaNetX MNXR96943

3. Cystathionine L-homocysteine-lyase (deaminating), EC 4.4.1.13, 4.4.1.6, 4.4.1.8
   H2O + Cystathionine → Pyruvate + NH3 + Homocysteine  (cytosol)
   Genes: QQQ95753_1

4. Selenocystathionine L-homocysteine-lyase (deaminating), EC 4.4.1.13, 4.4.1.6, 4.4.1.8
   H2O + Selenocystathionine → Pyruvate + NH3 + Selenohomocysteine  (cytosol)
   Genes: QQQ95753_1
   KEGG R04941; MetaNetX MNXR104316

5. S-Alkyl-L-cysteine alkylthiol-lyase (deaminating), EC 4.4.1.13, 4.4.1.6, 4.4.1.8
   H2O + H+ + S-Alkyl-L-cysteine → Pyruvate + NH3 + Alkyl thiol  (cytosol)
   Genes: QQQ95753_1
   KEGG R02953; MetaNetX MNXR107849

6. RS-CH2-CH(NH3+)COO- thiol-lyase (deaminating), EC 4.4.1.13, 4.4.1.6, 4.4.1.8
   H2O + H+ + S-Aryl-L-cysteine → Pyruvate + NH3 + RSH  (cytosol)
   Genes: QQQ95753_1
   KEGG R03528; MetaNetX MNXR108231

7. L-cystathionine L-homocysteine-lyase (deaminating; pyruvate-forming), EC 4.4.1.13, 4.4.1.6, 4.4.1.8
   H2O + (2R)-2-azaniumyl-4-{[(2R)-2-azaniumyl-2-carboxylatoethyl]sulfanyl}butanoate → Pyruvate + NH3 + Homocysteine  (cytosol)
   Genes: QQQ95753_1

Subsystem: glucosinolate biosynthesis from dihomomethionine